One subsystem of SRR9206279.asm1 (Gibbons-Lab/2021_microbiome_course_data), a genome-scale metabolic model of an organism or community that the file does not name: 9 reactions and 13 genes.
The model file names no subsystems; reactions are grouped by the subsystem or pathway that their identifiers have in BiGG, VMH, KEGG or MetaCyc, so a group may be only a fragment of its pathway.

reaction | equation | compartment | EC | gene rule | PMID
Glutaminase | L-Glutamine + H2O -> L-Glutamate + Ammonium | periplasm | 1.4.1.13, 1.4.7.1, 3.5.1.2, 3.5.1.38, 4.3.3.6, 6.3.4.2, 6.3.5.2, 6.3.5.4, 6.3.5.5 | k141_11_83 or k141_5_71 | -
UDP N acetylglucosamine diphosphorylase | N-Acetyl-D-glucosamine 1-phosphate + H+ + UTP <-> Diphosphate + UDP-N-acetyl-D-galactosamine | cytosol | 2.7.7.23 | - | -
Glutamine synthetase | ATP + L-Glutamate + Ammonium -> ADP + L-Glutamine + H+ + Phosphate | cytosol | 6.3.1.2 | k141_14_597 | -
Glutaminase | L-Glutamine + H2O -> L-Glutamate + Ammonium | cytosol | 1.4.1.13, 1.4.7.1, 3.5.1.2, 3.5.1.38, 4.3.3.6, 6.3.4.2, 6.3.5.2, 6.3.5.4, 6.3.5.5 | k141_11_83 or k141_14_589 or k141_20_135 or k141_20_98 or k141_42_198 or k141_5_96 or k141_5_97 | -
Glutamate Decarboxylase | L-Glutamate + H+ -> 4-Aminobutanoate + CO2 | cytosol | 4.1.1.15 | k141_42_197 or k141_42_4 | -
Glutamate dehydrogenase  NAD | L-Glutamate + H2O + Nicotinamide adenine dinucleotide <-> 2-Oxoglutarate + H+ + Nicotinamide adenine dinucleotide - reduced + Ammonium | cytosol | 1.4.1.2, 1.4.1.3, 1.4.1.4 | k141_27_287 | -
Glutamate dehydrogenase (NADP) | L-Glutamate + H2O + Nicotinamide adenine dinucleotide phosphate <-> 2-Oxoglutarate + H+ + Nicotinamide adenine dinucleotide phosphate - reduced + Ammonium | cytosol | 1.4.1.13, 1.4.1.3, 1.4.1.4 | k141_20_98 or k141_27_287 | -
Glutamate synthase  NADH2 | 2-Oxoglutarate + L-Glutamine + H+ + Nicotinamide adenine dinucleotide - reduced -> 2 L-Glutamate + Nicotinamide adenine dinucleotide | cytosol | 1.4.1.14 | k141_20_98 or k141_37_38 | -
Glutamate synthase (NADPH) | 2-Oxoglutarate + L-Glutamine + H+ + Nicotinamide adenine dinucleotide phosphate - reduced -> 2 L-Glutamate + Nicotinamide adenine dinucleotide phosphate | cytosol | 1.4.1.13 | k141_20_98 or k141_37_38 | -

Subsystem: Glutamate metabolism